AGORA2 Escherichia coli EC1737: Folate metabolism
Organism: Escherichia coli EC1737
29 reactions and 32 genes.

reaction | equation | compartment | EC | gene rule | PMID
4-amino-4-deoxychorismate synthase | chorismate + L-glutamine => 4-amino-4-deoxychorismate + L-glutamate | cytosol | 2.6.1.85 | 1005539.3.2290_22.peg or 1005539.3.4041_21.peg | -
4-aminobenzoate synthase | 4-amino-4-deoxychorismate => 4-Aminobenzoate + proton + Pyruvate | cytosol | 4.1.3.38 | 1005539.3.1387.peg | -
dihydropteroate synthase | 2-Amino-4-hydroxy-6-hydroxymethyl-7,8-dihydropteridine + 4-Aminobenzoate => Dihydropteroate + Water | cytosol | 2.5.1.15 | (WP_000764731.1 or BD82_RS20540) or WP_000445231.1 | -
dihydrofolate synthase | ATP + Dihydropteroate + L-glutamate => ADP + 7,8-Dihydrofolate + proton + hydrogenphosphate | cytosol | 6.3.2.12 | 1005539.3.2961_11_19.peg | -
dihydrofolate reductase | 7,8-Dihydrofolate + Nicotinamide adenine dinucleotide phosphate <=> Folate + Nicotinamide adenine dinucleotide phosphate - reduced | cytosol | 1.5.1.3 | BD82_RS11275 or (WP_000624372.1 or BD82_RS00310) | -
Dihydrofolate Reductase | 7,8-Dihydrofolate + proton + Nicotinamide adenine dinucleotide phosphate - reduced <=> Nicotinamide adenine dinucleotide phosphate + 5,6,7,8-Tetrahydrofolate | cytosol | 1.5.1.3 | 1005539.3.63_12.peg | -
5-Formyltetrahydrofolate:L-glutamate N-formiminotransferase | 5-formyltetrahydrofolate(2-) + L-glutamate <=> proton + N-Formyl-L-glutamate + 5,6,7,8-Tetrahydrofolate | cytosol | - | WP_000004459.1 or BD82_RS21055 | -
TetrahydrofolateL-glutamate gamma-ligase (ADP-forming) | ATP + L-glutamate + 5,6,7,8-Tetrahydrofolate => ADP + proton + hydrogenphosphate + Tetrahydrofolyl-[Glu](2) | cytosol | 6.3.2.17 | 1005539.3.2961_11_19.peg | -
Glutamate formiminotransferase (EC 2.1.2.5) @ Glutamate formyltransferase | 5-Formiminotetrahydrofolate + L-glutamate <=> N-Formimidoyl-L-glutamate + proton + 5,6,7,8-Tetrahydrofolate | cytosol | 2.1.2.5 | BD82_RS21055 or WP_000004459.1 | -
Glycine Cleavage System | Glycine + Nicotinamide adenine dinucleotide + 5,6,7,8-Tetrahydrofolate => Carbon dioxide + 5,10-Methylenetetrahydrofolate + Nicotinamide adenine dinucleotide - reduced + Ammonium | cytosol | 2.1.2.10 | WP_001028610.1 or BD82_RS16945 | -
methylenetetrahydrofolate reductase NADPH2 | 5-Methyltetrahydrofolate + Nicotinamide adenine dinucleotide phosphate <=> 2 proton + 5,10-Methylenetetrahydrofolate + Nicotinamide adenine dinucleotide phosphate - reduced | cytosol | 1.5.1.20 | BD82_RS25025 or WP_001008791.1 | -
Methylenetetrahydrofolate Dehydrogenase (NADP) | 5,10-Methylenetetrahydrofolate + Nicotinamide adenine dinucleotide phosphate <=> 5,10-Methenyltetrahydrofolate + Nicotinamide adenine dinucleotide phosphate - reduced | cytosol | 1.5.1.5 | BD82_RS02950 and BD82_RS02950 | -
aminomethyltransferase | 5-formyltetrahydrofolate(2-) + proton <=> Water + 5,10-Methenyltetrahydrofolate | cytosol | - | BD82_RS16945 or WP_001028610.1 | -
Methenyltetrahydrofolate Cyclohydrolase | Water + 5,10-Methenyltetrahydrofolate <=> 10-Formyltetrahydrofolate + proton | cytosol | 3.5.4.9 | BD82_RS02950 and BD82_RS02950 | -
Folylpolyglutamate Synthetase (10Fthf) | 10-Formyltetrahydrofolate + ATP + 4 L-glutamate => 10-formyltetrahydrofolate-[Glu](5) + ADP + 3 Water + proton + hydrogenphosphate | cytosol | 6.3.2.17 | BD82_RS15845 and BD82_RS15845 | -
formyltetrahydrofolate deformylase | 10-Formyltetrahydrofolate + Water => Formate + proton + 5,6,7,8-Tetrahydrofolate | cytosol | 3.5.1.10 | WP_000555853.1 or BD82_RS08640 | -
rxn03005 | N2-Formyl-N1-(5-phospho-D-ribosyl)glycinamide + 2 proton + 5,6,7,8-Tetrahydrofolate <=> N1-(5-Phospho-D-ribosyl)glycinamide + Water + 5,10-Methenyltetrahydrofolate | cytosol | - | BD82_RS16945 or WP_001028610.1 | -
dihydropteroate synthase | 2-Amino-4-hydroxy-6-hydroxymethyl-7,8-dihydropteridine diphosphate + 4-Aminobenzoate => Dihydropteroate + Diphosphate | cytosol | 2.5.1.15 | 1005539.3.3883.peg | -
alkaline phosphatase (Dihydroneopterin) | 7,8-dihydroneopterin 3-triphosphate(4-) + 3 Water => Dihydroneopterin + 2 proton + 3 hydrogenphosphate | cytosol | 3.1.3.1 | BD82_RS02140 or WP_001301493.1 | -
dihydroneopterin aldolase | Dihydroneopterin => 2-Amino-4-hydroxy-6-hydroxymethyl-7,8-dihydropteridine + glycolaldehyde | cytosol | 4.1.2.25 | 1005539.3.3762_7.peg | -
2-amino-4-hydroxy-6-hydroxymethyldihydropteridine diphosphokinase | 2-Amino-4-hydroxy-6-hydroxymethyl-7,8-dihydropteridine + ATP => 2-Amino-4-hydroxy-6-hydroxymethyl-7,8-dihydropteridine diphosphate + AMP + proton | cytosol | 2.7.6.3 | 1005539.3.160.peg | -
Meso-diaminopimelate D-dehydrogenase | meso-2,6-Diaminoheptanedioate + Water + Nicotinamide adenine dinucleotide phosphate <=> proton + L-2-Amino-6-oxopimelate + Nicotinamide adenine dinucleotide phosphate - reduced + Ammonium | cytosol | 1.4.1.16 | 1005539.3.3512.peg | -
Dihydroneopterin triphosphate pyrophosphatase | 7,8-dihydroneopterin 3-triphosphate(4-) + Water => Dihydroneopterin monophosphate + proton + Diphosphate | cytosol | 3.6.1.- | - | -
Dihydroneopterin monophosphate dephosphorylase | Dihydroneopterin monophosphate + Water => Dihydroneopterin + hydrogenphosphate | cytosol | 3.6.1.- | - | -
5-Formethyltetrahydrofolate Cyclo-Ligase | 5-formyltetrahydrofolate(2-) + ATP => ADP + 5,10-Methenyltetrahydrofolate + hydrogenphosphate | cytosol | 6.3.3.2 | WP_000192748.1 or BD82_RS19125 | -
GTP 7, 8-8, 9-Dihydrolase | GTP + Water => Formamidopyrimidine nucleoside triphosphate | cytosol | 3.5.4.16 | BD82_RS15035 or (BD82_RS23510 or WP_001065705.1) | -
Formamidopyrimidine Nucleoside Triphosphate 7, 8-8, 9-Dihydrolase | Formamidopyrimidine nucleoside triphosphate + Water => 2,5-Diaminopyrimidine nucleoside triphosphate + Formate + proton | cytosol | 3.5.4.16 | BD82_RS15035 or (BD82_RS23510 or WP_001065705.1) | -
GTP 7, 8-8, 9-Dihydrolase | 2,5-Diaminopyrimidine nucleoside triphosphate => 2,5-Diamino-6-(5-triphosphoryl-3,4-trihydroxy-2-oxopentyl)- amino-4-oxopyrimidine | cytosol | 3.5.4.16 | BD82_RS15035 or (BD82_RS23510 or WP_001065705.1) | -
2-Amino-4-Hydroxy-6- (Erythro-1, 2, 3-Trihydroxypropyl) Dihydropteridine Triphosphate 7, 8-8, 9-Dihydrolase | 7,8-dihydroneopterin 3-triphosphate(4-) + Water => 2,5-Diamino-6-(5-triphosphoryl-3,4-trihydroxy-2-oxopentyl)- amino-4-oxopyrimidine | cytosol | 3.5.4.16 | BD82_RS15035 or (BD82_RS23510 or WP_001065705.1) | -